# De Novo Triacylglycerol Biosynthesis TG(20:0/i-18:0/a-25:0) (SMP0159958, PW161627)

Organism: Bos taurus
Category: Metabolite Pathway / Metabolic
Propagated by homology from SMP0034260

## Summary
A triglyceride (TG, triacylglycerol, TAG, or triacylglyceride) is an ester derived from glycerol and three fatty acids. Triglycerides are the main constituents of body fat in humans and other animals, as well as vegetable fat. They are also present in the blood to enable the bidirectional transference of adipose fat and blood glucose from the liver, and are a major component of human skin oils. (Wikipedia) De novo biosynthesis of triglycerides is also known as the phosphatidic acid pathway, and it is mainly associated with the liver and adipose tissue. All membrane-localized enzymes are coloured dark green in the image. First, dihydroxyacetone phosphate (or glycerone phosphate) from glycolysis is used by the cytosolic enzyme glycerol-3-phosphate dehydrogenase [NAD(+)] to synthesize sn-glycerol 3-phosphate. Second, the mitochondrial outer membrane enzyme glycerol-3-phosphate acyltransferase esterifies an acyl-group to the sn-1 position of sn-glycerol 3-phosphate to form 1-acyl-sn-glycerol 3-phosphate (lysophosphatidic acid or LPA). The next three steps are localized to the endoplasmic reticulum membrane. The enzyme 1-acyl-sn-glycerol-3-phosphate acyltransferase converts LPA into phosphatidic acid (1,2-diacyl-sn-glycerol 3-phosphate) by esterifying an acyl-group to the sn-2 position of the glycerol backbone. Next, magnesium-dependent phosphatidate phosphatase catalyzes the conversion of phosphatidic acid into diacylglycerol. Last, the enzyme diacylglycerol O-acyltransferase synthesizes triacylglycerol from diacylglycerol and a fatty acyl-CoA.

## Reactions among these elements
1. Dihydroxyacetone phosphate + NADH => Glycerol 3-phosphate + NAD; catalyst: Glycerol-3-phosphate dehydrogenase [NAD(+)], cytoplasmic (GPD1)
2. Eicosanoyl-CoA + Glycerol 3-phosphate => Coenzyme A + LysoPA(20:0/0:0); catalyst: Glycerol-3-phosphate acyltransferase (GNPAT)
3. LysoPA(20:0/0:0) + Isooctadecanoyl-CoA => Coenzyme A + PA(20:0/i-18:0); catalyst: 1-Acyl-sn-glycerol-3-phosphate acyltransferase (AGPAT1)
4. PA(20:0/i-18:0) + Water => DG(20:0/i-18:0/0:0) + Phosphate; catalyst: Phosphatidate phosphatase
5. DG(20:0/i-18:0/0:0) + Anteisopentacosanoyl-CoA => TG(20:0/i-18:0/a-25:0) + Coenzyme A; catalyst: Diacylglycerol O-acyltransferase

## Proteins
Glycerol-3-phosphate dehydrogenase [NAD(+)], cytoplasmic (GPD1, Q5EA88)

## Metabolites
Anteisopentacosanoyl-CoA; Coenzyme A; DG(20:0/i-18:0/0:0); Dihydroxyacetone phosphate; Eicosanoyl-CoA; Glycerol 3-phosphate; Hydrogen Ion; Isooctadecanoyl-CoA; LysoPA(20:0/0:0); NAD; NADH; PA(20:0/i-18:0); Phosphate; TG(20:0/i-18:0/a-25:0); Water

## References
PMID 16305752, PMID 16276094, PMID 11860120, PMID 19393038, PMID 11827942, PMID 12077321